Diaphorobacter-nitroreducens (paromita98/RECONSTRUCTION-OF-GENOME-SCALE-METABOLIC-MODEL): UMP biosynthesis II
Organism: Diaphorobacter nitroreducens
8 reactions and 6 genes.

1. hydrogen-carbonate:L-glutamine amido-ligase (ADP-forming, carbamate-phosphorylating) (rxn00414_c0), EC 6.3.5.5, 2.7.2.9
   H2O + 2 ATP + L-Glutamine + H2CO3 -> Phosphate + 2 H+ + 2 ADP + L-Glutamate + Carbamoylphosphate  (cytosol)
   Genes: NZ_CP016278_1_1485480_1482259 and NZ_CP016278_1_1487065_1485935
   KEGG R00575; MetaNetX MNXR96485

2. Carbamoyl-phosphate:L-aspartate carbamoyltransferase (rxn01018_c0), EC 2.1.3.2
   Carbamoylphosphate + L-Aspartate <-> Phosphate + H+ + N-Carbamoyl-L-aspartate  (cytosol)
   KEGG R01397; MetaNetX MNXR96080

3. (S)-Dihydroorotate amidohydrolase (rxn01465_c0), EC 3.5.2.3
   H2O + S-Dihydroorotate <-> H+ + N-Carbamoyl-L-aspartate  (cytosol)
   Genes: NZ_CP016278_1_3770091_3771092 or NZ_CP016278_1_3910575_3911864
   KEGG R01993; MetaNetX MNXR97428

4. rxn07456 (rxn07456_c0), EC 6.3.5.5, 2.7.2.9
   NH3 + 2 ATP + H2CO3 -> Phosphate + 2 H+ + 2 ADP + Carbamoylphosphate  (cytosol)
   Genes: NZ_CP016278_1_1485480_1482259 and NZ_CP016278_1_1487065_1485935
   KEGG R07641; MetaNetX MNXR96486

5. (S)-dihydroorotate:quinone oxidoreductase (rxn08335_c0), EC 1.3.5.2
   S-Dihydroorotate + Ubiquinone-8 -> Orotate + Ubiquinol-8  (cytosol)
   Genes: NZ_CP016278_1_1299965_1301014

6. Orotidine-5'-phosphate:diphosphate phospho-alpha-D-ribosyl-transferase (rxn01362_c0), EC 2.4.2.10
   PRPP + Orotate -> PPi + H+ + Orotidylic acid  (cytosol)
   Genes: NZ_CP016278_1_2995674_2995027
   KEGG R01870; MetaNetX MNXR102231

7. orotidine-5'-phosphate carboxy-lyase (UMP-forming) (rxn00710_c0), EC 4.1.1.23
   H+ + Orotidylic acid -> CO2 + UMP  (cytosol)
   KEGG R00965; MetaNetX MNXR102190

8. 5-fluorouridine monophosphate:diphosphate phospho-alpha-D-ribosyl-transferase (rxn11759_c0), EC 2.4.2.10
   PRPP + 5-FU -> PPi + 5-Fluorouridine monophosphate  (cytosol)
   Genes: NZ_CP016278_1_2995674_2995027
   KEGG R08231; MetaNetX MNXR95071